Path2Models BMID000000140555: beta-Alanine metabolism
Organism: Brucella melitensis (strain M5-90)
10 reactions and 10 genes.
The model assigns no subsystems; reactions are grouped by the KEGG pathway of their KEGG reaction, so a group may be only a fragment of its pathway. Arrows are two-way because the pipeline did not curate directions.

reaction | equation | compartment | EC | gene rule | PMID
5,6-Dihydrouracil amidohydrolase | H2O + 5,6-dihydrouracil <-> H(+) + N-carbamoyl-beta-alaninate | intracellular | 3.5.2.2 | BM590_A0305 | -
4-aminobutanal:NAD+ 1-oxidoreductase | H2O + 4-ammoniobutanal + NAD(+) <-> 2 H(+) + NADH(2-) + 4-aminobutanoate | intracellular | 1.2.1.-, 1.2.1.19, 1.2.1.3 | BM590_A0217 or BM590_B0872 | -
3-Oxopropanoate:NAD+ oxidoreductase (decarboxylating, CoA-acetylating) | CoA + 3-oxopropanoate + NAD(+) <-> NADH(2-) + CO(2) + acetyl-CoA(4-) | intracellular | 1.2.1.-, 1.2.1.18, 1.2.1.27 | BM590_A1822 | -
3-Oxopropanoate:NADP+ oxidoreductase (decarboxylating, CoA-acetylating) | CO(2) + acetyl-CoA(4-) + NADPH <-> CoA + 3-oxopropanoate + NADP(+) | intracellular | 1.2.1.-, 1.2.1.18 | BM590_A1822 | -
L-Alanine:3-oxopropanoate aminotransferase | 3-oxopropanoate + L-alanine zwitterion <-> beta-alanine zwitterion + pyruvate | intracellular | 2.6.1.18 | BM590_B0891 | -
(R)-Pantoate:beta-alanine ligase (AMP-forming) | H(+) + diphosphate(3-) + AMP + (R)-pantothenate <-> beta-alanine zwitterion + ATP + (R)-pantoate | intracellular | 6.3.2.1 | BM590_A0357 | -
L-aspartate 1-carboxy-lyase (beta-alanine-forming) | H(+) + L-aspartate(1-) <-> CO(2) + beta-alanine zwitterion | intracellular | 4.1.1.11, 4.1.1.15 | BM590_B0325 or BM590_B0326 | -
3-aminopropanal:NAD+ oxidoreductase | H2O + 3-ammoniopropanal + NAD(+) <-> 2 H(+) + NADH(2-) + beta-alanine zwitterion | intracellular | 1.2.1.-, 1.2.1.19, 1.2.1.3, 1.2.1.5, 1.2.1.8 | BM590_A0217 or BM590_B0872 | -
beta-alanine:2-oxoglutarate aminotransferase | 3-oxopropanoate + L-glutamate <-> beta-alanine zwitterion + 2-oxoglutarate | intracellular | 2.6.1.19, 2.6.1.55 | BM590_B0891 | -
3-Hydroxypropionyl-CoA hydro-lyase | H2O + acryloyl-CoA(4-) <-> 3-hydroxypropanoyl-CoA(4-) | intracellular | 4.2.1.116, 4.2.1.17 | BM590_A2172 or BM590_B0759 | -